AGORA2 Staphylococcus aureus M0427: Arginine and proline metabolism
Organism: Staphylococcus aureus M0427
24 reactions and 25 genes.

reaction | equation | compartment | EC | gene rule | PMID
5-deoxyadenosine nuclosidase | 5-Deoxyadenosine + Water -> 5-deoxyribose + Adenine | cytosol | - | - | -
acetylornithine transaminase | N(2)-acetyl-L-ornithine + 2-Oxoglutarate <-> 2-acetamido-5-oxopentanoate + L-glutamate | cytosol | 2.6.1.11 | 1157029.3.124_7.peg | -
ornithine transacetylase | N(2)-acetyl-L-ornithine + L-glutamate <-> N-acetyl-L-glutamate(2-) + Ornithine | cytosol | 2.3.1.35 | 1157029.3.1892_17.peg | -
acetylglutamate kinase | N-acetyl-L-glutamate(2-) + ATP -> N-acetyl-L-gamma-glutamyl phosphate(3-) + ADP | cytosol | 2.7.2.8 | 1157029.3.123_19_1.peg | -
ornithine transaminase | 2-Oxoglutarate + Ornithine -> L-Glutamate 5-semialdehyde + L-glutamate | cytosol | 2.6.1.13 | U11_RS04620 | -
Adenosylmethionine Decarboxylase | S-Adenosyl-L-methionine + proton -> S-Adenosylmethioninamine + Carbon dioxide | cytosol | 4.1.1.50 | - | -
allophanate hydrolase | Allophanate + Water + 3 proton -> 2 Carbon dioxide + 2 Ammonium | cytosol | 3.5.1.54 | (U11_RS07205 or U11_RS11470) and (U11_RS11475 or U11_RS07200) | -
amidase | 4-Guanidinobutanamide + Water -> 4-Guanidinobutanoate + Ammonium | cytosol | 3.5.1.4 | U11_RS13595 | -
amidase | Water + 2-Phenylacetamide -> Ammonium + phenylacetate | cytosol | 3.5.1.4 | U11_RS13595 | -
amidase | Acetamide + Water -> Acetate + Ammonium | cytosol | 3.5.1.4 | U11_RS13595 | -
amidase | Acrylamide + Water -> acrylate + Ammonium | cytosol | 3.5.1.4 | U11_RS13595 | -
Arginine deiminase | L-arginine + Water -> L-citrulline + Ammonium | cytosol | 3.5.3.6 | U11_RS16565 | -
arginine decarboxylase | L-arginine + proton -> agmatinium(2+) + Carbon dioxide | cytosol | 4.1.1.19 | U11_RS05955 | -
agmatinase | agmatinium(2+) + Water -> Putrescine + Urea | cytosol | 3.5.3.11 | - | -
urease | Water + 2 proton + Urea -> Carbon dioxide + 2 Ammonium | cytosol | 3.5.1.5 | (U11_RS14860 and U11_RS14870 and U11_RS14865) or (U11_RS14890 and U11_RS14875 and U11_RS14880 and U11_RS14885) | -
Carbamate kinase | ATP + Carbon dioxide + Ammonium <-> ADP + Carbamoyl phosphate + 2 proton | cytosol | 2.7.2.2 | U11_RS16550 or U11_RS09300 | -
L-Erythro-4-Hydroxyglutamate:2-Oxoglutarate Aminotransferase | 2-Oxoglutarate + erythro-4-hydroxy-L-glutamate(1-) -> 4-hydroxy-2-oxoglutarate(2-) + L-glutamate | cytosol | 2.6.1.1 | U11_RS13235 | -
methylthioadenosine nucleosidase | 5-Methylthioadenosine + Water -> 5-Methylthio-D-ribose + Adenine | cytosol | 3.2.2.16 | U11_RS11420 and U11_RS11420 | -
Nitric Oxide Synthase (Intermediate Forming) | L-arginine + proton + Nicotinamide adenine dinucleotide phosphate - reduced + O2 -> Water + Nicotinamide adenine dinucleotide phosphate + N-(omega)-Hydroxyarginine | cytosol | 1.14.13.39 | U11_RS13130 | -
N-(omega)-Hydroxyarginine,NADPH:oxygen oxidoreductase (nitric-oxide-forming) | Nicotinamide adenine dinucleotide phosphate - reduced + 2 N-(omega)-Hydroxyarginine + 2 O2 -> 2 L-citrulline + 2 Water + proton + Nicotinamide adenine dinucleotide phosphate + 2 Nitric oxide | cytosol | 1.14.13.165 | U11_RS13130 | -
L-ProlineNADP+ 5-oxidoreductase | Nicotinamide adenine dinucleotide phosphate + L-proline <-> 1-Pyrroline-5-carboxylate + 2 proton + Nicotinamide adenine dinucleotide phosphate - reduced | cytosol | 1.5.1.2 | U11_RS10955 | -
L-ProlineNAD+ 5-Oxidoreductase | Nicotinamide adenine dinucleotide + L-proline -> 1-Pyrroline-5-carboxylate + 2 proton + Nicotinamide adenine dinucleotide - reduced | cytosol | 1.5.1.2, 1.5.99.8 | U11_RS10955 | -
Proline Dehydrogenase | Flavin adenine dinucleotide oxidized + L-proline -> 1-Pyrroline-5-carboxylate + Flavin adenine dinucleotide reduced + proton | cytosol | 1.5.-.-, 1.5.99.8 | U11_RS12215 | -
Proline dehydrogenase (trans-4-Hydroxy-L-proline) | trans-4-hydroxy-L-proline + Flavin adenine dinucleotide oxidized <-> L-1-Pyrroline-3-hydroxy-5-carboxylate + Flavin adenine dinucleotide reduced + proton | cytosol | 1.5.99.8 | U11_RS12215 | -

Genes: 1157029.3.123_19_1.peg, 1157029.3.124_7.peg, U11_RS07205, U11_RS11470, U11_RS11475, U11_RS07200, U11_RS13595, U11_RS16565, U11_RS05955, U11_RS16550, U11_RS09300, U11_RS13235, U11_RS11420, U11_RS13130, U11_RS04620, 1157029.3.1892_17.peg, U11_RS10955, U11_RS12215, U11_RS14860, U11_RS14870, U11_RS14865, U11_RS14890, U11_RS14875, U11_RS14880, U11_RS14885